One subsystem of Listeria_monocytogenes_SLCC_7179 (opencobra/cobratoolbox), a genome-scale metabolic model of Listeria monocytogenes: 153 reactions and 112 genes.

reaction | equation | compartment | EC | gene rule | PMID
DM atp(c) | Water + ATP => proton + hydrogenphosphate + ADP | cytosol | - | - | -
DNA replication | => DNA replication | cytosol | - | 879090.7.peg.7 and 879090.7.peg.6 and 879090.7.peg.1429 and 879090.7.peg.1537 and 879090.7.peg.1456 and 879090.7.peg.1552 and 879090.7.peg.1780 and (879090.7.peg.52 or 879090.7.peg.2440) and 879090.7.peg.1927 and 879090.7.peg.159 and 879090.7.peg.1928 and 879090.7.peg.1259 and (879090.7.peg.1248 or 879090.7.peg.304) and 879090.7.peg.1 and 879090.7.peg.2690 and 879090.7.peg.1734 and 879090.7.peg.2 and 879090.7.peg.1801 and 879090.7.peg.1910 and 879090.7.peg.1733 and 879090.7.peg.1260 | -
Protein biosynthesis | => Protein biosynthesis | cytosol | - | 879090.7.peg.228 and 879090.7.peg.2599 and 879090.7.peg.2598 and 879090.7.peg.2603 and 879090.7.peg.2613 and 879090.7.peg.53 and 879090.7.peg.239 and 879090.7.peg.2601 and 879090.7.peg.2611 and 879090.7.peg.2612 and 879090.7.peg.2467 and 879090.7.peg.1871 and 879090.7.peg.1536 and 879090.7.peg.2181 and 879090.7.peg.1194 and 879090.7.peg.1519 and 879090.7.peg.2639 and 879090.7.peg.2607 and 879090.7.peg.1636 and 879090.7.peg.1635 and 879090.7.peg.1444 and 879090.7.peg.2590 and 879090.7.peg.1193 and 879090.7.peg.1730 and 879090.7.peg.1575 and 879090.7.peg.217 and 879090.7.peg.2596 and 879090.7.peg.1800 and 879090.7.peg.1495 and 879090.7.peg.2580 and 879090.7.peg.2610 and 879090.7.peg.2840 and 879090.7.peg.2579 and 879090.7.peg.249 and 879090.7.peg.1793 and 879090.7.peg.1759 and 879090.7.peg.1758 and (879090.7.peg.462 or 879090.7.peg.2025) and 879090.7.peg.2732 and 879090.7.peg.2591 and 879090.7.peg.2614 and 879090.7.peg.1433 and 879090.7.peg.51 and 879090.7.peg.2606 and 879090.7.peg.2605 and 879090.7.peg.1997 and 879090.7.peg.2640 and 879090.7.peg.175 and 879090.7.peg.2609 and 879090.7.peg.2604 and 879090.7.peg.2600 and 879090.7.peg.1729 and 879090.7.peg.2597 and 879090.7.peg.1496 and 879090.7.peg.1480 and 879090.7.peg.237 and 879090.7.peg.1529 and 879090.7.peg.1731 and 879090.7.peg.248 and (879090.7.peg.1857 or 879090.7.peg.2602) and 879090.7.peg.1304 and 879090.7.peg.2615 and 879090.7.peg.2608 and 879090.7.peg.1455 and 879090.7.peg.1432 and 879090.7.peg.1574 and 879090.7.peg.60 and 879090.7.peg.250 and 879090.7.peg.2480 and 879090.7.peg.2616 and 879090.7.peg.1762 and 879090.7.peg.2592 and 879090.7.peg.1309 and 879090.7.peg.1772 and 879090.7.peg.2588 and 879090.7.peg.1517 | -
RNA transcription | => RNA transcription | cytosol | - | 879090.7.peg.1880 and 879090.7.peg.1428 and 879090.7.peg.2839 and 879090.7.peg.285 and 879090.7.peg.2589 and 879090.7.peg.1767 and 879090.7.peg.284 and 879090.7.peg.255 and 879090.7.peg.1781 and 879090.7.peg.254 and 879090.7.peg.1296 | -
Boundary reactions, cytosol, leaves the system: 5-Methylthio-D-ribose; Hydroquinone; Biotin; cardiolipin (tetraoctadecanoyl, n-C18:0); cardiolipin (14-methyl-hexadecanoyl, anteiso-C17); cardiolipin (15-methyl-hexadecanoyl, iso-C17).
Boundary reactions, cytosol, both ways: 4,5-dihydroxy-2,3-pentanedione; Produced biomass; Peptidoglycan polymer (n-1 subunits).
Boundary reactions, extracellular space, both ways: 1,2-Diacyl-sn-glycerol (dioctadecanoyl, n-C18:0); (S)-propane-1,2-diol; 4-Aminobutanoate; chenodeoxycholate; acetate; acetaldehyde; N-acetyl-D-glucosamine; (R)-Acetoin; Adenosylcobalamin; D-alanine; L-alanine; L-alanyl-L-aspartate; L-alanyl-L-glutamine; L-alanyl-L-glutamate; L-alanylglycine; L-alanyl-L-histidine; L-alanyl-L-leucine; L-alanyl-L-threonine; Allantoin; L-arabinose; Arbutin; L-argininium(1+); Arsenobetaine; L-asparagine; arsenite; arsenate; L-aspartate(1-); Biotin; butyrate; calcium(2+); Cob(I)alamin; Cob(II)alamin; Cadmium; cellobiose; L-cysteinylglycine; Choline; Cholate; Choline sulfate; Chloride; carbon dioxide; Co2+; L-Carnitine; cytosine; crotonobetaine; Cu2+; L-cysteine; laurate; Dextrin; glycochenodeoxycholate; etha; ethanol; Fe2+; Fe3+; Formate; D-Fructose; galactitol; D-Glucosamine; gamma-butyrobetaine; glycolaldehyde; glycocholate; D-glucose; L-glutamine; L-glutamate(1-); Glycine; Glycyl-L-asparagine; Glycyl-L-aspartate; glycine betaine; Glycerol; Gly-Cys; Glycyl-L-glutamine; Glycyl-L-glutamate; Glycylleucine; Glycyl-L-methionine; Glycylphenylalanine; Glycylproline; Glycyl-L-tyrosine; proton; Water; Hexadecanoate (n-C16:0); Hg2+; L-histidine; Hypoxanthine; indole-3-acetate; Isobutyrate, 2-Methylpropanoate; Isocaproate; Isovalerate, 3-Methylbutanoate; potassium; (S)-lactate; Lactose; L-leucine; L-lysinium(1+); Maltose; Maltohexaose; maltotriose; D-Mannose; D-Methionine; L-methionine; L-methionyl-L-alanine; L-methionine-R-sulfoxide; L-Methionine Sulfoxide; magnesium; Mn2+; D-Mannitol; Sodium; Nicotinate; Ammonium; Nitrite; O2; octadecanoate (n-C18:0); Lead; L-phenylalanine; Protoheme; hydrogenphosphate; Diphosphate; L-proline; Putrescine; Ubiquinone-8; Riboflavin; L-Rhamnose; Salicin; D-glucitol; D-serine; L-serine; sulfate; Spermidine; Succinate; Sucrose; Taurine; taurocholate; taurochenodeoxycholate; Thiamin; L-threonine; Trehalose; tetradecanoate (n-C14:0); L-tyrosine; uracil; Urea; L-valine; Xanthine; Zinc.

Subsystem: Exchange/demand reaction